Organism: Escherichia coli
Category: Metabolic

## Summary
Phospholipids are membrane components in E. coli. The major phospholipids of E. coli are phosphatidylethanolamine, phosphatidylglycerol and cardiolipin. All phospholipids contain sn-glycerol-3-phosphate esterified with fatty acids at the sn-1 and sn-2 positions. The reaction starts from a glycerone phosphate (dihydroxyacetone phosphate) produced in glycolysis. The glycerone phosphate is transformed to a sn-glycerol 3-phosphate (glycerol 3 phosphate) by NADPH driven glycerol-3-phosphate dehydrogenase. Sn-glycerol 3-phosphate is transformed to a 1-acyl-sn-glycerol 3-phosphate(1-oleyl-2-lyso-phosphatidate , 1-palmitoylglycerol 3-phosphate , 1-stearoyl-sn-glycerol 3-phosphate). This can be achieve by a sn-glycerol-3-phosphate 1-0-acyltransferase that interacts either with a long-chain acyl-CoA or with an acyl-[acp]. The 1-acyl-sn-glycerol 3-phosphate is transformed into a 1,2-diacyl-sn-glycerol 3-phosphate through a 1-acylglycerol-3-phosphate O-acyltransferase. This compound is then converted into a CPD-diacylglycerol through a CTP (phosphatidate cytididyltransferase. CPD-diacylglycerol can be transformed either to a L-1-phosphatidylserine or a L-1-phosphatidylglycerol-phosphate through a phosphatidylserine synthase or a phosphatidylglycerophosphate synthase respectively. The L-1-phosphatidylserine transforms into L-1-phosphatidylethanolamine through a phosphatidylserine decarboxylase, o the other hand L-1-phosphatidylglycerol-phosphate gets transformed into a L-1-phosphatidyl-glycerol through a phosphatidylglycerophosphatase. These 2 products combines produce a cardiolipin and a ethanolamine. The L-1 phosphatidyl-glycerol can also interact with cardiolipin synthase resulting in a glycerol and a cardiolipin.

## References
PMID 26443744

Pathway: Phospholipid Biosynthesis CL(10:0/16:1(11Z)/18:1(11Z)/22:1(9Z)) (PW756961)